Cysteine Metabolism in an organism or community that the file does not name
Subsystem of NT5022 (franciscozorrilla/melanie_screen_GEMs), a genome-scale metabolic model of an organism or community that the file does not name. It holds 9 reactions and 9 genes.
The model file names no subsystems; reactions are grouped by the subsystem or pathway that their identifiers have in BiGG, VMH, KEGG or MetaCyc, so a group may be only a fragment of its pathway.

reaction | equation | compartment | EC | gene rule | PMID
Alanyl aminopeptidase (cys-gly) | Cys-Gly + H2O -> L-Cysteine + Glycine | cytosol | 3.4.13.18 | NZ_CP028341_1_1456 | -
Cysteine Desulfhydrase | L-Cysteine + H2O -> Hydrogen sulfide + Ammonium + Pyruvate | cytosol | 4.4.1.8 | NZ_CP028341_1_520 | -
Cysteine synthase | O-Acetyl-L-serine + Hydrogen sulfide -> Acetate + L-Cysteine + H+ | cytosol | 2.5.1.65 | NZ_CP028341_1_612 | -
Sulfate adenyltransferase | ATP + GTP + H2O + Sulfate -> Adenosine 5'-phosphosulfate + GDP + Phosphate + Diphosphate | cytosol | 2.7.7.4 | NZ_CP028341_1_546 or NZ_CP028341_1_844 | -
Adenylyl-sulfate kinase | Adenosine 5'-phosphosulfate + ATP -> ADP + H+ + 3'-Phosphoadenylyl sulfate | cytosol | 2.7.1.25 | NZ_CP028341_1_1556 | -
Phosphoadenylyl-sulfate reductase (thioredoxin) | 3'-Phosphoadenylyl sulfate + Reduced thioredoxin -> 2 H+ + Adenosine 3',5'-bisphosphate + Sulfite + Oxidized thioredoxin | cytosol | 1.8.4.8 | NZ_CP028341_1_1510 | -
3',5'-bisphosphate nucleotidase | H2O + Adenosine 3',5'-bisphosphate -> AMP + Phosphate | cytosol | 3.1.3.7 | - | -
Serine O-acetyltransferase | Acetyl-CoA + L-Serine <-> O-Acetyl-L-serine + CoA | cytosol | 2.3.1.30 | NZ_CP028341_1_1529 | -
O-acetyl-L-serine sulfhydrylase | O-Acetyl-L-serine + Thiosulfate -> Acetate + S-Sulfo-L-cysteine | cytosol | 2.5.1.47 | NZ_CP028341_1_1610 | -